One subsystem of AGORA2 Enterococcus faecalis 599951, a genome-scale metabolic model of Enterococcus faecalis 599951, version 2.01: 4 reactions and 4 genes.

1. Alanyl Aminopeptidase (Cys-Gly), EC 3.4.11.1, 3.4.11.2, 3.4.11.23, 3.4.13.-, 3.4.13.18
   L-cysteinylglycine + H2O → L-cysteine + Glycine  (cytosol)
   Genes: WM3_RS16820 or WM3_RS11275
   Rhea 28786; KEGG R00899; MetaNetX MNXR95828

2. Gamma-Glutamylcysteine Synthetase, EC 6.3.2.2
   ATP + L-cysteine + L-glutamate → ADP + gamma-L-Glutamyl-L-cysteine + H+ + phosphate  (cytosol)
   Genes: WM3_RS07750
   Rhea 13288; KEGG R00894; MetaNetX MNXR100074

3. Glutathione Synthetase, EC 6.3.2.3
   ATP + gamma-L-Glutamyl-L-cysteine + Glycine → ADP + Reduced glutathione + H+ + phosphate  (cytosol)
   Genes: WM3_RS07750
   Rhea 13560; KEGG R00497; MetaNetX MNXR100450

4. glutathione disulfide reductase, EC 1.8.1.7
   2 Reduced glutathione + NADP+ ⇌ Oxidized glutathione + H+ + NADPH  (cytosol)
   Genes: WM3_RS06965
   MetaNetX MNXR2826

Genes: WM3_RS16820, WM3_RS11275, WM3_RS07750, WM3_RS06965

Subsystem: Glutathione metabolism